# Cardiolipin Biosynthesis CL(16:1(9Z)/16:1(9Z)/18:2(9Z,12Z)/18:0) (SMP0027555, PW028432)

Organism: Homo sapiens
Category: Metabolic

## Description
Cardiolipin (CL) is an important component of the inner mitochondrial membrane where it constitutes about 20% of the total lipid composition. It is essential for the optimal function of numerous enzymes that are involved in mitochondrial energy metabolism. (Wikipedia) Cardiolipin biosynthesis occurs mainly in the mitochondria, but there also exists an alternative synthesis route for CDP-diacylglycerol that takes place in the endoplasmic reticulum. This second route may supplement this pathway. All membrane-localized enzymes are coloured dark green in the image. First, dihydroxyacetone phosphate (or glycerone phosphate) from glycolysis is used by the cytosolic enzyme glycerol-3-phosphate dehydrogenase [NAD(+)] to synthesize sn-glycerol 3-phosphate. Second, the mitochondrial outer membrane enzyme glycerol-3-phosphate acyltransferase esterifies an acyl-group to the sn-1 position of sn-glycerol 3-phosphate to form 1-acyl-sn-glycerol 3-phosphate (lysophosphatidic acid or LPA). Third, the enzyme 1-acyl-sn-glycerol-3-phosphate acyltransferase converts LPA into phosphatidic acid (PA or 1,2-diacyl-sn-glycerol 3-phosphate) by esterifying an acyl-group to the sn-2 position of the glycerol backbone. PA is then transferred to the inner mitochondrial membrane to continue cardiolipin synthesis. Fourth, magnesium-dependent phosphatidate cytidylyltransferase catalyzes the conversion of PA into CDP-diacylglycerol. Fifth, CDP-diacylglycerol--glycerol-3-phosphate 3-phosphatidyltransferase synthesizes phosphatidylglycerophosphate (PGP). Sixth, phosphatidylglycerophosphatase and protein-tyrosine phosphatase dephosphorylates PGP to form phosphatidylglycerol (PG). Last, cardiolipin synthase catalyzes the synthesis of cardiolipin by transferring a phosphatidyl group from a second CDP-diacylglycerol to PG. It requires a divalent metal cation cofactor.

## Reactions and transport
1. NADH + Dihydroxyacetone phosphate + Hydrogen Ion => NAD + Glycerol 3-phosphate; catalyst: Glycerol-3-phosphate dehydrogenase [NAD(+)], cytoplasmic (GPD1)
2. Palmitoleyl-CoA + Glycerol 3-phosphate => Coenzyme A + LPA(16:1(9Z)/0:0); catalyst: Glycerol-3-phosphate acyltransferase 1, mitochondrial (GPAM)
3. LPA(16:1(9Z)/0:0) + Palmitoleyl-CoA => Coenzyme A + PA(16:1(9Z)/16:1(9Z)); catalyst: 1-acyl-sn-glycerol-3-phosphate acyltransferase epsilon (AGPAT5)
4. Cytidine triphosphate + PA(16:1(9Z)/16:1(9Z)) => CDP-DG(16:1(9Z)/16:1(9Z)) + Pyrophosphate; catalyst: Phosphatidate cytidylyltransferase 2 (CDS2); EC 2.7.7.41
5. CDP-DG(16:1(9Z)/16:1(9Z)) + Glycerol 3-phosphate => Cytidine monophosphate + PGP(16:1(9Z)/16:1(9Z)); catalyst: CDP-diacylglycerol--glycerol-3-phosphate 3-phosphatidyltransferase, mitochondrial (PGS1); EC 2.7.8.5
6. PGP(16:1(9Z)/16:1(9Z)) + Water => PG(16:1(9Z)/16:1(9Z)) + Phosphate; catalyst: Phosphatidylglycerophosphatase and protein-tyrosine phosphatase 1 (PTPMT1)
7. PG(16:1(9Z)/16:1(9Z)) + CDP-DG(18:2(9Z,12Z)/18:0) => Cytidine monophosphate + CL(16:1(9Z)/16:1(9Z)/18:2(9Z,12Z)/18:0); catalyst: Cardiolipin synthase (CRLS1)

## Linked pathways
Glycolysis via Dihydroxyacetone phosphate

## Proteins
Phosphatidate cytidylyltransferase 2 (CDS2, O95674); Cardiolipin synthase (CRLS1, Q9UJA2); CDP-diacylglycerol--glycerol-3-phosphate 3-phosphatidyltransferase, mitochondrial (PGS1, Q32NB8); Glycerol-3-phosphate acyltransferase 1, mitochondrial (GPAM, Q9HCL2); Glycerol-3-phosphate dehydrogenase [NAD(+)], cytoplasmic (GPD1, P21695); Phosphatidylglycerophosphatase and protein-tyrosine phosphatase 1 (PTPMT1, Q8WUK0); 1-acyl-sn-glycerol-3-phosphate acyltransferase epsilon (AGPAT5, Q9NUQ2)

## Metabolites
CDP-DG(16:1(9Z)/16:1(9Z)); CDP-DG(18:2(9Z,12Z)/18:0); CL(16:1(9Z)/16:1(9Z)/18:2(9Z,12Z)/18:0); Coenzyme A; Cytidine monophosphate; Cytidine triphosphate; Dihydroxyacetone phosphate; Glycerol 3-phosphate; Hydrogen Ion; LPA(16:1(9Z)/0:0); NAD; NADH; PA(16:1(9Z)/16:1(9Z)); PG(16:1(9Z)/16:1(9Z)); PGP(16:1(9Z)/16:1(9Z)); Palmitoleyl-CoA; Phosphate; Pyrophosphate; Water

## References
PMID 16678169, PMID 21173190, PMID 22409430, PMID 18238778, PMID 16460752, PMID 24549054, PMID 7772607, PMID 14702039, PMID 17974005